# De Novo Triacylglycerol Biosynthesis TG(20:3(5Z,8Z,11Z)/16:1(9Z)/22:5(7Z,10Z,13Z,16Z,19Z)) (PW138224)

Organism: Mus musculus
Category: Metabolic
Propagated by homology from PW024002

## Summary
A triglyceride (TG, triacylglycerol, TAG, or triacylglyceride) is an ester derived from glycerol and three fatty acids. Triglycerides are the main constituents of body fat in humans and other animals, as well as vegetable fat. They are also present in the blood to enable the bidirectional transference of adipose fat and blood glucose from the liver, and are a major component of human skin oils. (Wikipedia) De novo biosynthesis of triglycerides is also known as the phosphatidic acid pathway, and it is mainly associated with the liver and adipose tissue. All membrane-localized enzymes are coloured dark green in the image. First, dihydroxyacetone phosphate (or glycerone phosphate) from glycolysis is used by the cytosolic enzyme glycerol-3-phosphate dehydrogenase [NAD(+)] to synthesize sn-glycerol 3-phosphate. Second, the mitochondrial outer membrane enzyme glycerol-3-phosphate acyltransferase esterifies an acyl-group to the sn-1 position of sn-glycerol 3-phosphate to form 1-acyl-sn-glycerol 3-phosphate (lysophosphatidic acid or LPA). The next three steps are localized to the endoplasmic reticulum membrane. The enzyme 1-acyl-sn-glycerol-3-phosphate acyltransferase converts LPA into phosphatidic acid (1,2-diacyl-sn-glycerol 3-phosphate) by esterifying an acyl-group to the sn-2 position of the glycerol backbone. Next, magnesium-dependent phosphatidate phosphatase catalyzes the conversion of phosphatidic acid into diacylglycerol. Last, the enzyme diacylglycerol O-acyltransferase synthesizes triacylglycerol from diacylglycerol and a fatty acyl-CoA.

## Reactions among these elements
1. Dihydroxyacetone phosphate + NADH => Glycerol 3-phosphate + NAD; catalyst: Glycerol-3-phosphate dehydrogenase [NAD(+)], cytoplasmic (Gpd1)
2. Meadoyl-CoA + Glycerol 3-phosphate => Coenzyme A + LysoPA(20:3(5Z,8Z,11Z)/0:0); catalyst: Glycerol-3-phosphate acyltransferase (Gpam)
3. LysoPA(20:3(5Z,8Z,11Z)/0:0) + Palmitoleyl-CoA => Coenzyme A + PA(20:3(5Z,8Z,11Z)/16:1(9Z)); catalyst: 1-Acyl-sn-glycerol-3-phosphate acyltransferase
4. PA(20:3(5Z,8Z,11Z)/16:1(9Z)) + Water => DG(20:3(5Z,8Z,11Z)/16:1(9Z)/0:0) + Phosphate; catalyst: Phosphatidate phosphatase
5. DG(20:3(5Z,8Z,11Z)/16:1(9Z)/0:0) + Clupanodonoyl-CoA => TG(20:3(5Z,8Z,11Z)/16:1(9Z)/22:5(7Z,10Z,13Z,16Z,19Z)) + Coenzyme A; catalyst: Diacylglycerol O-acyltransferase

## Proteins
Glycerol-3-phosphate dehydrogenase [NAD(+)], cytoplasmic (Gpd1, P13707); Glycerol-3-phosphate dehydrogenase [NAD(+)], cytoplasmic (Gpd1, Q5DTS5); Glycerol-3-phosphate acyltransferase; 1-acyl-sn-glycerol-3-phosphate acyltransferase

## Genes in the diagram
Gpam, Agpat1, Lpin1, Dgat1

## Metabolites
Clupanodonoyl-CoA; Coenzyme A; DG(20:3(5Z,8Z,11Z)/16:1(9Z)/0:0); Dihydroxyacetone phosphate; Glycerol 3-phosphate; Hydrogen Ion; LysoPA(20:3(5Z,8Z,11Z)/0:0); Meadoyl-CoA; NAD; NADH; PA(20:3(5Z,8Z,11Z)/16:1(9Z)); Palmitoleyl-CoA; Phosphate; TG(20:3(5Z,8Z,11Z)/16:1(9Z)/22:5(7Z,10Z,13Z,16Z,19Z)); Water